One subsystem of AGORA 1.03 Vibrio mimicus MB-451, a genome-scale metabolic model of Vibrio mimicus MB-451: 18 reactions and 24 genes.

1. Hexosaminidase, EC 3.2.1.52
   N,N-diacetylchitobiose + H2O ⇌ 2 N-acetyl-D-glucosamine  (cytosol)
   Genes: g.2920.peg.1513 or g.2920.peg.3125 or g.2920.peg.2184 or g.2920.peg.3683

2. CDPglucose 4,6-hydro-lyase
   CDPglucose → CDP-4-dehydro-6-deoxy-D-glucose + H2O  (cytosol)
   Genes: g.2920.peg.395

3. Phosphoacetylglucosamine Mutase, EC 5.4.2.3
   N-acetyl-D-glucosamine 6-phosphate(2-) ⇌ N-Acetyl-D-glucosamine 1-phosphate  (cytosol)
   Genes: g.2920.peg.3417

4. UDP-N-Acetylglucosamine Diphosphorylase, EC 2.7.7.23
   N-Acetyl-D-glucosamine 1-phosphate + H+ + UTP → Diphosphate + UDP-N-acetyl-alpha-D-glucosamine(2-)  (cytosol)
   Genes: 675806.3.peg.2478

5. UDP-N-acetylglucosamine 2-epimerase, EC 5.1.3.14
   UDP-N-acetyl-alpha-D-glucosamine(2-) ⇌ UDP-N-acetyl-D-mannosamine  (cytosol)
   Genes: g.2920.peg.1092 or g.2920.peg.1166 or g.2920.peg.127

6. beta-1,4-N-acetylmannosaminyltransferase
   UDP-N-acetyl-D-mannosamine + Undecaprenyl diphospho N-acetyl-glucosamine ⇌ N-Acetyl-beta-D-mannosaminyl-1,4-N-acetyl-D- glucosaminyldiphosphoundecaprenol + H+ + UDP  (cytosol)
   Genes: g.2920.peg.941

7. UDP-N-acetyl-D-glucosamine 2-epimerase (Hydrolysis), EC 3.2.1.183, 5.1.3.14, 5.1.3.7
   H2O + UDP-N-acetyl-alpha-D-glucosamine(2-) ⇌ N-acetyl-D-mannosamine + H+ + UDP  (cytosol)
   Genes: g.2920.peg.1092 or g.2920.peg.1166 or g.2920.peg.127

8. N-acetylneuraminate synthase
   N-acetyl-D-mannosamine + H2O + Phosphoenolpyruvate → N-acetylneuraminate + phosphate  (cytosol)
   Genes: g.2920.peg.1284

9. N-Acetylneuraminate lyase, EC 4.1.3.3
   N-acetylneuraminate → N-acetyl-D-mannosamine + pyruvate  (cytosol)
   Genes: g.2920.peg.2386 or g.2920.peg.2386

10. N-Acetyl-D-Mannosamine Kinase, EC 2.7.1.60
   N-acetyl-D-mannosamine + ATP → N-acetyl-D-mannosamine 6-phosphate(2-) + ADP + H+  (cytosol)
   Genes: g.2920.peg.2991

11. N-acetylmannosamine 6-phosphate epimerase, EC 5.1.3.9
   N-acetyl-D-mannosamine 6-phosphate(2-) ⇌ N-acetyl-D-glucosamine 6-phosphate(2-)  (cytosol)
   Genes: g.2920.peg.2162

12. N-Acetylglucosamine-6-Phosphate Deacetylase, EC 3.5.1.25
   N-acetyl-D-glucosamine 6-phosphate(2-) + H2O → acetate + D-Glucosamine 6-phosphate  (cytosol)
   Genes: g.2920.peg.100 or g.2920.peg.2859

13. Glucosamine-6-Phosphate Deaminase, EC 3.5.99.6
   D-Glucosamine 6-phosphate + H2O → D-Fructose 6-phosphate + Ammonium  (cytosol)
   Genes: g.2920.peg.2144

14. Glutamine-Fructose-6-Phosphate Transaminase, EC 2.6.1.16
   D-Fructose 6-phosphate + L-glutamine → D-Glucosamine 6-phosphate + L-glutamate(1-)  (cytosol)
   Genes: 675806.3.peg.2124

15. CMP Sialic Acid Synthase
   N-acetylneuraminate + CTP → CMP-N-acetyl-beta-neuraminate(2-) + Diphosphate  (cytosol)
   Genes: g.2920.peg.1074

16. UDP-N-Acetylglucosamine 4-Epimerase, EC 5.1.3.2, 5.1.3.7
   UDP-N-acetyl-alpha-D-glucosamine(2-) ⇌ UDP-N-acetyl-D-galactosamine(2-)  (cytosol)
   Genes: g.2920.peg.1722 or g.2920.peg.3477

17. UDP-N-acetylglucosamine acyltransferase, EC 2.3.1.129
   (R)-3-Hydroxytetradecanoyl-[acyl-carrier protein] + UDP-N-acetyl-alpha-D-glucosamine(2-) ⇌ acyl carrier protein + UDP-3-O-(3-hydroxytetradecanoyl)-N-acetylglucosamine  (cytosol)
   Genes: g.2920.peg.3466

18. UDP-N-acetylglucosamine 1-carboxyvinyltransferase (EC 2.5.1.7)
   Phosphoenolpyruvate + UDP-N-acetyl-alpha-D-glucosamine(2-) ⇌ phosphate + UDP-N-acetyl-3-O-(1-carboxyvinyl)-D-glucosamine  (cytosol)
   Genes: g.2920.peg.1461

Genes: g.2920.peg.3417, g.2920.peg.1284, g.2920.peg.2386, g.2920.peg.100, g.2920.peg.2859, g.2920.peg.1513, g.2920.peg.3125, g.2920.peg.2184, g.2920.peg.3683, g.2920.peg.2162, g.2920.peg.2991, g.2920.peg.395, g.2920.peg.1074, g.2920.peg.2144, 675806.3.peg.2124, g.2920.peg.941, g.2920.peg.1092, g.2920.peg.1166, g.2920.peg.127, g.2920.peg.1722, g.2920.peg.3477, g.2920.peg.3466, g.2920.peg.1461, 675806.3.peg.2478

Subsystem: Aminosugar metabolism